Pathway: Nitrogen cycle - Shewanella sp. H8
KEGG pathway sheh01310
Organism: Shewanella sp. H8 (Prokaryotes > Bacteria > other Gammaproteobacteria > Shewanella)
Projected from a reference pathway through KEGG orthologs, so not all of it need apply to this organism.
Class: Pathway map

Dissimilatory nitrate reduction, nitrate => ammonia (module M00530, complete in this genome)
(1) Nitrate => Nitrite. Nitrite + Acceptor + H2O <=> Nitrate + Reduced acceptor (R00798, EC 1.7.99.-). Catalysed by assimilatory nitrate reductase catalytic subunit: ABIS04_11475; nitrate reductase (cytochrome): napA (ABIS04_02695), napA (ABIS04_06730); nitrate reductase (cytochrome), electron transfer subunit: ABIS04_02680, ABIS04_06735. Alternatively: 2 Ferrocytochrome + Nitrate <=> 2 Ferricytochrome + Nitrite + H2O (R03071, EC 1.9.6.1). Catalysed by nitrate reductase (cytochrome): napA.
(2) Nitrite => Ammonia. Ammonia + 3 NAD+ + 2 H2O <=> Nitrite + 3 NADH + 3 H+ (R00787, EC 1.7.1.15). Catalysed by nitrite reductase (NADH) large subunit: nirB (ABIS04_11455); nitrite reductase (NADH) small subunit: nirD (ABIS04_11450). Alternatively: Ammonia + 2 H2O + 6 Ferricytochrome c <=> Nitrite + 6 Ferrocytochrome c + 6 H+ (R05712, EC 1.7.2.2). Catalysed by nitrite reductase (cytochrome c-552): ABIS04_04360, nrfA (ABIS04_15620).

Further reactions
* Nitric oxide => Nitrous oxide. 2 Nitric oxide + 2 Ferrocytochrome c + 2 H+ <=> Nitrous oxide + 2 Ferricytochrome c + H2O (R00294, EC 1.7.2.5). Catalysed by nitric oxide reductase subunit B: ABIS04_15725.

Modules complete in this genome
* Dissimilatory nitrate reduction, nitrate => ammonia (M00530)
